Valine, leucine and isoleucine biosynthesis in an organism or community that the file does not name
Subsystem of Model Exported from COBRA Toolbox (Apolinario8/UC_projeto), a genome-scale metabolic model of an organism or community that the file does not name. It holds 4 reactions and 5 genes.
The model file names no subsystems; reactions are grouped by the subsystem or pathway that their identifiers have in BiGG, VMH, KEGG or MetaCyc, so a group may be only a fragment of its pathway.

1. dihydroxy-acid dehydratase, chloroplast, EC 4.2.1.9
   (R)-2,3-Dihydroxy-3-methylpentanoate -> (S)-3-Methyl-2-oxopentanoate + H2O  (chloroplast)
   Genes: COBRAProtein534

2. ketol-acid reductoisomerase, EC 1.1.1.86, 5.4.99.3
   (S)-2-Aceto-2-hydroxybutanoate <-> (R)-3-Hydroxy-3-methyl-2-oxopentanoate  (chloroplast)
   Genes: COBRAProtein535

3. threonine ammonia-lyase, EC 4.3.1.19
   L-Threonine -> 2-Oxobutanoate + Ammonium  (chloroplast)
   Genes: COBRAProtein360

4. valine---tRNA ligase, chloroplast, EC 6.1.1.9
   ATP + tRNA(Val) + L-Valine -> AMP + H+ + Diphosphate + L-Valyl-tRNA(Val)  (chloroplast)
   Genes: COBRAProtein763 or COBRAProtein764